Organism: Homo sapiens
Category: Metabolic

## Description
A triglyceride (TG, triacylglycerol, TAG, or triacylglyceride) is an ester derived from glycerol and three fatty acids. Triglycerides are the main constituents of body fat in humans and other animals, as well as vegetable fat. They are also present in the blood to enable the bidirectional transference of adipose fat and blood glucose from the liver, and are a major component of human skin oils. (Wikipedia) De novo biosynthesis of triglycerides is also known as the phosphatidic acid pathway, and it is mainly associated with the liver and adipose tissue. All membrane-localized enzymes are coloured dark green in the image. First, dihydroxyacetone phosphate (or glycerone phosphate) from glycolysis is used by the cytosolic enzyme glycerol-3-phosphate dehydrogenase [NAD(+)] to synthesize sn-glycerol 3-phosphate. Second, the mitochondrial outer membrane enzyme glycerol-3-phosphate acyltransferase esterifies an acyl-group to the sn-1 position of sn-glycerol 3-phosphate to form 1-acyl-sn-glycerol 3-phosphate (lysophosphatidic acid or LPA). The next three steps are localized to the endoplasmic reticulum membrane. The enzyme 1-acyl-sn-glycerol-3-phosphate acyltransferase converts LPA into phosphatidic acid (1,2-diacyl-sn-glycerol 3-phosphate) by esterifying an acyl-group to the sn-2 position of the glycerol backbone. Next, magnesium-dependent phosphatidate phosphatase catalyzes the conversion of phosphatidic acid into diacylglycerol. Last, the enzyme diacylglycerol O-acyltransferase synthesizes triacylglycerol from diacylglycerol and a fatty acyl-CoA.

## Steps
1. NADH + Dihydroxyacetone phosphate + Hydrogen Ion => NAD + Glycerol 3-phosphate; catalysed by Glycerol-3-phosphate dehydrogenase [NAD(+)], cytoplasmic (GPD1)
2. Isotetracosanoyl-CoA + Glycerol 3-phosphate => Coenzyme A + LPA(i-24:0/0:0); catalysed by Glycerol-3-phosphate acyltransferase 1, mitochondrial (GPAM)
3. LPA(i-24:0/0:0) + Octanoyl-CoA => Coenzyme A + PA(i-24:0/8:0); catalysed by 1-acyl-sn-glycerol-3-phosphate acyltransferase alpha (AGPAT1)
4. Water + PA(i-24:0/8:0) => DG(i-24:0/8:0/0:0) + Phosphate; catalysed by Phosphatidate phosphatase LPIN1 (LPIN1)
5. DG(i-24:0/8:0/0:0) + Octanoyl-CoA => Coenzyme A + TG(i-24:0/8:0/8:0); catalysed by Diacylglycerol O-acyltransferase 1 (DGAT1)

## Linked pathways
Glycolysis via Dihydroxyacetone phosphate

## Proteins
Glycerol-3-phosphate acyltransferase 1, mitochondrial (GPAM, Q9HCL2); Glycerol-3-phosphate dehydrogenase [NAD(+)], cytoplasmic (GPD1, P21695); 1-acyl-sn-glycerol-3-phosphate acyltransferase alpha (AGPAT1, Q99943); Diacylglycerol O-acyltransferase 1 (DGAT1, O75907); Phosphatidate phosphatase LPIN1 (LPIN1, Q14693)

## Metabolites
Coenzyme A; DG(i-24:0/8:0/0:0); Dihydroxyacetone phosphate; Glycerol 3-phosphate; Hydrogen Ion; Isotetracosanoyl-CoA; LPA(i-24:0/0:0); NAD; NADH; Octanoyl-CoA; PA(i-24:0/8:0); Phosphate; TG(i-24:0/8:0/8:0); Water

## References
PMID 18238778, PMID 21873652, PMID 16214399, PMID 8944226, PMID 24549054, PMID 7772607, PMID 14702039, PMID 17974005

Pathway: De Novo Triacylglycerol Biosynthesis TG(i-24:0/8:0/8:0) (SMP0042810, PW043714)